One subsystem of SRR9222366.asm1 (Gibbons-Lab/2021_microbiome_course_data), a genome-scale metabolic model of an organism or community that the file does not name: 5 reactions and 7 genes.
The model file names no subsystems; reactions are grouped by the subsystem or pathway that their identifiers have in BiGG, VMH, KEGG or MetaCyc, so a group may be only a fragment of its pathway.

1. 4 amino 5 hydroxymethyl 2 methylpyrimidine synthetase
   5-amino-1-(5-phospho-D-ribosyl)imidazole + H2O => 4-Amino-5-hydroxymethyl-2-methylpyrimidine + Glycolaldehyde + 0.5 O2 + Phosphate  (cytosol)
   Genes: k79_1586_2 or k79_394_1 or k79_4515_21
   MetaNetX MNXR95633

2. Biotin synthase, EC 2.8.1.6
   Dethiobiotin + 2 Sulfur => Biotin + Hydrogen sulfide  (cytosol)
   Genes: k79_4926_2
   MetaNetX MNXR138148

3. Uroporphyrinogen methyltransferase, EC 2.1.1.107
   2 S-Adenosyl-L-methionine + Uroporphyrinogen III => 2 S-Adenosyl-L-homocysteine + 2 H+ + Dihydrosirohydrochlorin  (cytosol)
   Genes: k79_3364_25 or k79_6998_22
   Rhea 32459, 32460; KEGG R03194; MetaNetX MNXR105137

4. Sirohydrochlorin dehydrogenase  NAD, EC 1.3.1.76
   NAD+ + Dihydrosirohydrochlorin => H+ + NADH + Sirohydrochlorin  (cytosol)
   Genes: k79_3364_15
   Rhea 15613, 15614; KEGG R03947; MetaNetX MNXR104373

5. Sirohydrochlorin ferrochetalase, EC 4.99.1.4
   Fe2+ + Sirohydrochlorin => 2 H+ + Siroheme  (cytosol)
   Rhea 24360, 24361; KEGG R02864; MetaNetX MNXR104375

Subsystem: Coenzymes and prosthetic groups